cholinebiosynthesisI in an organism or community that the file does not name
Subsystem of PlantCoreMetabolism v2.0.0 (sshameer/Sorghum), a genome-scale metabolic model of an organism or community that the file does not name. It holds 4 reactions.

- S-ADENOSYLMETHIONINE + 0.88 CPD-406 + 0.12 CPD-406 => ADENOSYL-HOMO-CYS + 0.88 CPD-5441 + 0.12 CPD-5441 in the cytoplasm. RXN-5642:NIL (EC 2.1.1.103), no gene assigned.
- 0.88 CPD-5441 + 0.12 CPD-5441 + S-ADENOSYLMETHIONINE => 0.06 H+ + 0.94 PHOSPHORYL-CHOLINE + ADENOSYL-HOMO-CYS + 0.06 PHOSPHORYL-CHOLINE in the cytoplasm. RXN-5643:NIL (EC 2.1.1.103), no gene assigned.
- H+ + L-Serine => CARBON-DIOXIDE + ETHANOL-AMINE in the cytoplasm. RXN-5641:NIL (EC 4.1.1.-), no gene assigned.
- 0.35 aATP + ETHANOL-AMINE + 0.65 ATP => 0.72 H+ + 0.87 PHOSPHORYL-ETHANOLAMINE + 0.5 ADP + 0.5 aADP + 0.13 PHOSPHORYL-ETHANOLAMINE in the cytoplasm. ETHANOLAMINE-KINASE-RXN:Ethanolamine kinase (EC 2.7.1.82), no gene assigned.